Lactobacillus buchneri NRRL B-30929 (jmcamza/biotech-strains-gems): Butanoate metabolism
Organism: an organism or community that the file does not name
6 reactions and 3 genes.
The model file names no subsystems; reactions are grouped by the subsystem or pathway that their identifiers have in BiGG, VMH, KEGG or MetaCyc, so a group may be only a fragment of its pathway.

reaction | equation | compartment | EC | gene rule | PMID
R R  butanediol dehydrogenase | NAD+ + R R 2 3 Butanediol <=> H+ + NADH + R Acetoin | cytosol | 1.1.1.4 | WP_013728783.1 | -
Acetoin dehydrogenase | NAD+ + R Acetoin => H+ + NADH + Diacetyl | cytosol | 1.1.1.303 | WP_013727255.1 | -
Acetoin dehydrogenase | NADP+ + R Acetoin => H+ + NADPH + Diacetyl | cytosol | - | WP_013727255.1 | -
Butyrate kinase | ATP + Butyrate (n-C4:0) => ADP + Butanoyl phosphate | cytosol | 2.7.2.7 | - | -
Phosphate butyryltransferase | Butanoyl-CoA + Phosphate <=> CoA + Butanoyl phosphate | cytosol | 2.3.1.19 | WP_013728107.1 | -
HCO3 equilibration reaction | CO2 + H2O <=> H+ + Bicarbonate | cytosol | 4.2.1.1 | none (spontaneous) | -